ecoli_k12_genome (kshitijtandon/fisabio-gapseq-workshop): NAD phosphorylation and dephosphorylation
Organism: an organism or community that the file does not name
12 reactions and 9 genes.

1. ATP:NAD+ 2'-phosphotransferase, EC 2.7.1.23
   ATP + NAD => H+ + ADP + NADP  (cytosol)
   Genes: NP_417105.1
   KEGG R00104; MetaNetX MNXR101882

2. Glycerone phosphate phosphohydrolase (alkaline optimum), EC 3.1.3.2
   H2O + Glycerone-phosphate => Phosphate + Glycerone  (cytosol)
   Genes: NP_414917.2 or NP_415500.1 or NP_415522.1 or NP_416280.1 or NP_417224.1 or NP_418479.1
   KEGG R01010; MetaNetX MNXR95764

3. thiamin monophosphate phosphohydrolase, EC 3.1.3.2
   H2O + Thiamine phosphate => Phosphate + Thiamin  (cytosol)
   Genes: NP_414917.2 or NP_415500.1 or NP_415522.1 or NP_416280.1 or NP_417224.1 or NP_418479.1
   KEGG R02135; MetaNetX MNXR104823

4. 4-Nitrophenyl phosphate phosphohydrolase, EC 3.1.3.2
   H2O + 4-Nitrophenyl phosphate => Phosphate + PNP  (cytosol)
   Genes: NP_414917.2 or NP_415500.1 or NP_415522.1 or NP_416280.1 or NP_417224.1 or NP_418479.1
   KEGG R03024; MetaNetX MNXR107896

5. 2-Amino-4-hydroxy-6-(erythro-1,2,3-trihydroxypropyl) dihydropteridine triphosphate phosphohydrolase (alkaline optimum), EC 3.1.3.2, 3.1.3.1
   3 H2O + 7,8-Dihydroneopterin 3'-triphosphate => 3 Phosphate + 2 H+ + Dihydroneopterin  (cytosol)
   Genes: NP_414917.2 or NP_415500.1 or NP_415522.1 or NP_416280.1 or NP_417224.1 or NP_418479.1
   MetaNetX MNXR95665

6. NAD(P) transhydrogenase (periplasm), EC 7.1.1.1, 1.6.1.5
   NADH [cytosol] + NADP [cytosol] + 2 H+ [extracellular space] => 2 H+ [cytosol] + NAD [cytosol] + NADPH [cytosol]
   Genes: NP_416119.1 and NP_416120.1

7. NAD kinase (GTP), EC 2.7.1.23
   NAD + GTP => H+ + NADP + GDP  (cytosol)
   Genes: NP_417105.1

8. NAD kinase (dATP), EC 2.7.1.23
   NAD + dATP => H+ + NADP + dADP  (cytosol)
   Genes: NP_417105.1

9. NAD kinase (dGTP), EC 2.7.1.23
   NAD + dGTP => H+ + NADP + dGDP  (cytosol)
   Genes: NP_417105.1

10. NAD kinase (dCTP), EC 2.7.1.23
   NAD + dCTP => H+ + NADP + dCDP  (cytosol)
   Genes: NP_417105.1

11. NAD kinase (dTTP), EC 2.7.1.23
   NAD + TTP => H+ + NADP + dTDP  (cytosol)
   Genes: NP_417105.1

12. alkaline phosphatase, EC 3.1.3.2, 3.1.3.1
   H2O + ethylphosphate => Phosphate + Ethanol  (cytosol)
   Genes: NP_414917.2 or NP_415500.1 or NP_415522.1 or NP_416280.1 or NP_417224.1 or NP_418479.1